AGORA2 Streptococcus agalactiae CCUG 91: Tyrosine metabolism
Organism: Streptococcus agalactiae CCUG 91
4 reactions and 10 genes.

reaction | equation | compartment | EC | gene rule | PMID
3, 4-Dihydroxyphenylethyleneglycol:NAD+ Oxidoreductase | 3,4-Dihydroxymandelaldehyde + H+ + NADH <=> 3,4-Dihydroxyphenylethyleneglycol + NAD+ | cytosol | 1.1.1.1 | SAG0049_RS113750 or SAG0049_RS118505 or QOR44_RS07990 or SAG0049_RS113755 | -
3-Maleylpyruvate cis-trans-isomerase | Maleylpyruvate <=> 3-Fumarylpyruvate | cytosol | - | WP_000933071.1 | -
ATP:[protein]-L-tyrosine O-phosphotransferase (receptor-type) | ATP + H+ + Protein tyrosine <=> Protein Tyrosine Phosphate + ADP | cytosol | - | WP_000002567.1 or WP_001061853.1 or WP_001215128.1 | -
Tyrosine Transaminase | 2-Oxoglutarate + L-tyrosine <=> 3-(4-hydroxyphenyl)pyruvate + L-glutamate | cytosol | 2.6.1.1, 2.6.1.5, 2.6.1.57, 2.6.1.9 | 1105252.3.1167_21.peg or 1105252.3.1719_18.peg | -